One subsystem of Gut microbiome atlas model msp_0538, a genome-scale metabolic model of Phascolarctobacterium succinatutens (metagenomic species pangenome msp_0538): 3 reactions.
The model file names no subsystems; reactions are grouped by the subsystem or pathway that their identifiers have in BiGG, VMH, KEGG or MetaCyc, so a group may be only a fragment of its pathway.

1. rxn06926, EC 1.18.6.1
   H2O + ATP + H+ + Ethyne + Reducedferredoxin <-> ADP + Phosphate + Ethylene + Oxidizedferredoxin  (cytosol)

2. trans-3-Chloro-2-propene-1-ol:NAD+ oxidoreductase, EC 1.1.1.1
   NAD + trans-3-Chloro-2-propene-1-ol <-> NADH + H+ + 3-Chloroallyl aldehyde  (cytosol)

3. cis-3-Chloro-2-propene-1-ol:NAD+ oxidoreductase, EC 1.1.1.1
   NAD + cis-3-Chloro-2-propene-1-ol <-> NADH + H+ + cis-3-Chloroallyl aldehyde  (cytosol)

Subsystem: Chloroalkane and chloroalkene degradation